AGORA2 Helicobacter pylori UM066: Arginine and proline metabolism
Organism: Helicobacter pylori UM066
23 reactions and 30 genes.
Reactions are grouped by the subsystem they have in other AGORA2 strains.

- 1-Pyrroline-4-hydroxy-2-carboxylate + H2O + H+ <-> 2,5-Dioxopentanoate + Ammonium in the cytoplasm. 1-Pyrroline-4-hydroxy-2-carboxylate aminohydrolase (decyclizing) (EC 3.5.4.22), encoded by N201_RS11540. MetaNetX MNXR93752.
- 5-Deoxyadenosine + H2O -> 5-deoxyribose + Adenine in the cytoplasm. 5-deoxyadenosine nuclosidase, no gene assigned.
- N(2)-acetyl-L-ornithine + Carbamoyl phosphate -> N-Acetyl-L-citrulline + phosphate in the cytoplasm. N-acetylornithine carbamoyltransferase (EC 2.1.3.9), encoded by N201_RS10075 or WP_015643053.1. MetaNetX MNXR8742.
- S-Adenosyl-L-methionine + H+ -> S-Adenosylmethioninamine + CO2 in the cytoplasm. Adenosylmethionine Decarboxylase (EC 4.1.1.50), no gene assigned. Rhea 15984; KEGG R00178; MetaNetX MNXR95455.
- 4-Guanidinobutanamide + H2O -> 4-Guanidinobutanoate + Ammonium in the cytoplasm. amidase (EC 3.5.1.4), encoded by N201_RS09770. MetaNetX MNXR81677.
- 4-Aminobutanoate + L-arginine <-> 4-Guanidinobutanoate + Ornithine in the cytoplasm. L-Arginine:glycine amidinotransferase, encoded by WP_015642237.1 or N201_RS11595.
- 2-Oxoglutarate + Ornithine -> L-Glutamate 5-semialdehyde + L-glutamate in the cytoplasm. ornithine transaminase (EC 2.6.1.13), no gene assigned. MetaNetX MNXR32050.
- H2O + 2-Phenylacetamide -> Ammonium + phenylacetate in the cytoplasm. amidase (EC 3.5.1.4), encoded by N201_RS09770. MetaNetX MNXR81678.
- Acetamide + H2O -> Acetate + Ammonium in the cytoplasm. amidase (EC 3.5.1.4), encoded by N201_RS09770. MetaNetX MNXR81680.
- Acrylamide + H2O -> acrylate + Ammonium in the cytoplasm. amidase (EC 3.5.1.4), encoded by N201_RS09770. MetaNetX MNXR81681.
- L-arginine + H+ -> agmatinium(2+) + CO2 in the cytoplasm. arginine decarboxylase (EC 4.1.1.19), encoded by WP_001158563.1 or N201_RS12515. MetaNetX MNXR778.
- agmatinium(2+) + H2O -> N-Carbamoylputrescine + Ammonium in the cytoplasm. Agmantine deiminase (EC 3.5.3.12), encoded by N201_RS15135 or N201_RS17045. MetaNetX MNXR81576.
- creatinine + H2O + H+ <-> N-Methylhydantoin + Ammonium in the cytoplasm. Creatinine iminohydrolase, encoded by N201_RS10945 or WP_015642906.1 or N201_RS10955.
- 2-Oxoglutarate + erythro-4-hydroxy-L-glutamate(1-) -> 4-hydroxy-2-oxoglutarate(2-) + L-glutamate in the cytoplasm. L-Erythro-4-Hydroxyglutamate:2-Oxoglutarate Aminotransferase (EC 2.6.1.1), encoded by N201_RS11975 or WP_015642808.1. MetaNetX MNXR33771.
- 4-hydroxy-2-oxoglutarate(2-) <-> glyoxylate + Pyruvate in the cytoplasm. 2-dehydro-3-deoxy-phosphogluconate aldolase (EC 4.1.2.14), encoded by (N201_RS14050 and N201_RS14050) or N201_RS14050. MetaNetX MNXR1487.
- gamma-glutamyl-gamma-butyraldehyde + H2O + NADP+ <-> gamma-glutamyl-gamma aminobutyric acid + 2 H+ + NADPH in the cytoplasm. gamma-glutamyl-gamma aminobutyric acid dehydrogenase (EC 1.2.1.-), encoded by WP_015642432.1 or N201_RS14275. MetaNetX MNXR2598.
- gamma-glutamyl-gamma-butyraldehyde + H2O + NAD+ <-> gamma-glutamyl-gamma aminobutyric acid + 2 H+ + NADH in the cytoplasm. Gamma-glutamyl-gamma aminobutyric acid dehydrogenase, NAD (EC 1.2.1.-), encoded by WP_015642432.1 or N201_RS14275. MetaNetX MNXR85589.
- 5-Methylthioadenosine + H2O -> 5-Methylthio-D-ribose + Adenine in the cytoplasm. methylthioadenosine nucleosidase (EC 3.2.2.16), no gene assigned. MetaNetX MNXR3638.
- NADP+ + L-proline <-> 1-Pyrroline-5-carboxylate + 2 H+ + NADPH in the cytoplasm. L-ProlineNADP+ 5-oxidoreductase (EC 1.5.1.2), encoded by N201_RS13605 or WP_015642462.1. MetaNetX MNXR7299.
- NAD+ + L-proline -> 1-Pyrroline-5-carboxylate + 2 H+ + NADH in the cytoplasm. L-ProlineNAD+ 5-Oxidoreductase (EC 1.5.1.2, 1.5.99.8), encoded by N201_RS13605 or WP_015642462.1. Rhea 14108; KEGG R01248; MetaNetX MNXR102303.
- FAD + L-proline -> 1-Pyrroline-5-carboxylate + FADH2 + H+ in the cytoplasm. Proline Dehydrogenase (EC 1.5.-.-, 1.5.99.8), encoded by N201_RS15105. KEGG R10507; MetaNetX MNXR103187.
- trans-4-hydroxy-L-proline + FAD <-> L-1-Pyrroline-3-hydroxy-5-carboxylate + FADH2 + H+ in the cytoplasm. Proline dehydrogenase (trans-4-Hydroxy-L-proline) (EC 1.5.99.8), encoded by N201_RS15105. MetaNetX MNXR85051.
- H2O + 2 H+ + Urea -> CO2 + 2 Ammonium in the cytoplasm. urease (EC 3.5.1.5), encoded by (unknown gene and N201_RS15005 and N201_RS15005) or ((WP_015643311.1 or N201_RS15025) and (ureG or N201_RS15035) and N201_RS15040 and (WP_015643312.1 or N201_RS15030)) or N201_RS11175. MetaNetX MNXR84402.